Alternate Carbon Metabolism in Bacillus subtilis subsp. subtilis str. 168
Subsystem of FuH2_transposed_filled_constrained (YahyaFarooqi/AntiGEM), a genome-scale metabolic model of Bacillus subtilis subsp. subtilis str. 168. It holds 8 reactions and 10 genes.
The model file names no subsystems; reactions are grouped by the subsystem or pathway that their identifiers have in BiGG, VMH, KEGG or MetaCyc, so a group may be only a fragment of its pathway.

1. Deoxyribose-phosphate aldolase, EC 4.1.2.4
   Acetaldehyde + Glyceraldehyde 3-phosphate → 2-Deoxy-D-ribose 5-phosphate  (cytosol)
   Genes: deoC

2. Phosphopentomutase 2 (deoxyribose), EC 5.4.2.7
   2-Deoxy-D-ribose 5-phosphate → 2-Deoxy-D-ribose 1-phosphate  (cytosol)
   Genes: deoB

3. Ribokinase, EC 2.7.1.15
   ATP + D-Ribose → ADP + H+ + Alpha-D-Ribose 5-phosphate  (cytosol)
   Genes: rbsK Closed in the default model.

4. Phosphopentomutase, EC 5.4.2.7, 5.4.2.2
   Alpha-D-Ribose 5-phosphate → Alpha-D-Ribose 1-phosphate  (cytosol)
   Genes: deoB

5. Xylose isomerase, EC 5.3.1.5
   D-Glucose → D-Fructose  (cytosol)
   Genes: xylA

6. Hexokinase (D-fructose:ATP), EC 2.7.1.1, 2.7.1.4
   ATP + D-Fructose → ADP + D-Fructose 6-phosphate + H+  (cytosol)
   Genes: ydjE or gmuE

7. Aldehyde dehydrogenase (acetaldehyde, NAD), EC 1.2.1.3, 1.2.1.5
   Acetaldehyde + H2O + NAD+ → Acetate + 2 H+ + NADH  (cytosol)
   Genes: aldX or aldY or dhaS

8. Phosphoglucomutase, EC 5.4.2.2, 5.4.2.8, 5.4.2.5
   D-Glucose 6-phosphate → D-Glucose 1-phosphate  (cytosol)
   Genes: glmM

Genes: ydjE, gmuE, deoC, rbsK, deoB, xylA, aldX, aldY, dhaS, glmM